Pathway: Glutathione metabolism - Stenotrophomonas sp. ASS1
KEGG pathway stes00480
Organism: Stenotrophomonas sp. ASS1 (Prokaryotes > Bacteria > other Gammaproteobacteria > Stenotrophomonas)
Genes are placed on KEGG's reference pathway by orthology. The organism may not use every step.
Class: Metabolism > Metabolism of other amino acids

[Glutathione biosynthesis, glutamate => glutathione (module M00118, complete in this genome)]
1. L-Glutamate => gamma-L-Glutamyl-L-cysteine. ATP + L-Glutamate + L-Cysteine <=> ADP + Orthophosphate + gamma-L-Glutamyl-L-cysteine (R00894, EC 6.3.2.2). Catalysed by glutamate---cysteine ligase: MG068_17585.
2. gamma-L-Glutamyl-L-cysteine => Glutathione. ATP + gamma-L-Glutamyl-L-cysteine + Glycine <=> ADP + Orthophosphate + Glutathione (R00497, EC 6.3.2.3). Catalysed by glutathione synthase: gshB (MG068_15945).

[Further reactions]
  NADPH + Glutathione disulfide => NADP+ + Glutathione. 2 Glutathione + NADP+ <=> Glutathione disulfide + NADPH + H+ (R00115, EC 1.8.1.7). Catalysed by glutathione reductase (NADPH): MG068_14900.
  Glutathione => Glutathione disulfide. Hydrogen peroxide + 2 Glutathione <=> Glutathione disulfide + 2 H2O (R00274, EC 1.11.1.9). Catalysed by glutathione peroxidase: MG068_13555, MG068_13780, MG068_20875.
  Glutathione => Cys-Gly + L-Glutamate. Glutathione + H2O <=> Cys-Gly + L-Glutamate (R00494, EC 3.4.19.13). Catalysed by gamma-glutamyltranspeptidase / glutathione hydrolase: ggt (MG068_07950), ggt (MG068_17170).
  Cys-Gly => Glycine + L-Cysteine. Cys-Gly + H2O <=> L-Cysteine + Glycine (R00899, EC 3.4.11.1). Catalysed by leucyl aminopeptidase: MG068_01290, MG068_02700.
  Glutathione + L-Amino acid => (5-L-Glutamyl)-L-amino acid + Cys-Gly. Glutathione + L-Amino acid <=> Cys-Gly + (5-L-Glutamyl)-L-amino acid (R01262, EC 2.3.2.2). Catalysed by gamma-glutamyltranspeptidase / glutathione hydrolase: ggt.
  RX + Glutathione => R-S-Glutathione. RX + Glutathione <=> Halide + R-S-Glutathione (R03522, EC 2.5.1.18). Catalysed by glutathione S-transferase: MG068_03975, MG068_04535, MG068_06840, MG068_08700, MG068_13675, MG068_13735, MG068_16250, MG068_18425, MG068_18610, MG068_20890.
  R-S-Glutathione => R-S-Cysteinylglycine + L-Glutamate. R-S-Glutathione + H2O <=> R-S-Cysteinylglycine + L-Glutamate (R03916, EC 2.3.2.2). Catalysed by gamma-glutamyltranspeptidase / glutathione hydrolase: ggt.
  R-S-Cysteinylglycine => S-Substituted L-cysteine + Glycine. R-S-Cysteinylglycine + H2O <=> S-Substituted L-cysteine + Glycine (R04951, EC 3.4.11.1). Catalysed by leucyl aminopeptidase: MG068_01290, MG068_02700.
  Glutathione => Glutathione disulfide. 2 Glutathione + ROOH <=> Glutathione disulfide + H2O + ROH (R12578, EC 1.11.1.27). Catalysed by glutaredoxin/glutathione-dependent peroxiredoxin: MG068_15585.
  NADP+ => NADPH. Isocitrate + NADP+ <=> 2-Oxoglutarate + CO2 + NADPH + H+ (R00267, EC 1.1.1.42). Catalysed by isocitrate dehydrogenase: MG068_19060.
  NADP+ => NADPH. 6-Phospho-D-gluconate + NADP+ <=> D-Ribulose 5-phosphate + CO2 + NADPH + H+ (R01528, EC 1.1.1.44). Catalysed by 6-phosphogluconate dehydrogenase: gnd (MG068_17805).
  NADP+ => NADPH. beta-D-Glucose 6-phosphate + NADP+ <=> D-Glucono-1,5-lactone 6-phosphate + NADPH + H+ (R02736, EC 1.1.1.363, 1.1.1.49). Catalysed by glucose-6-phosphate 1-dehydrogenase: zwf (MG068_07835).
  Putrescine => Spermidine. S-Adenosylmethioninamine + Putrescine <=> 5'-Methylthioadenosine + Spermidine (R01920, EC 2.5.1.16). Catalysed by spermidine synthase: MG068_19515.
  Cadaverine => Aminopropylcadaverine. S-Adenosylmethioninamine + Cadaverine <=> 5'-Methylthioadenosine + Aminopropylcadaverine (R08359, EC 2.5.1.16). Catalysed by spermidine synthase: MG068_19515.

[Modules complete in this genome]
  Glutathione biosynthesis, glutamate => glutathione (M00118)
